Steroid biosynthesis in Saccharomyces cerevisiae S288C
Subsystem of The Consensus Genome-Scale Metabolic Model of Yeast (hongzhonglu/digital_cell_course), a genome-scale metabolic model of Saccharomyces cerevisiae S288C. It holds 29 reactions and 15 genes.

- oleoyl-CoA + episterol <=> CoA + episteryl oleate in the endoplasmic reticulum membrane. acyl-CoA:sterol acyltransferase (oleoyl-CoA:episterol), ER membrane (EC 2.3.1.26), encoded by ARE1. PMID 10672016.
- oleoyl-CoA + ergosterol => CoA + ergosteryl oleate in the endoplasmic reticulum membrane. acyl-CoA:sterol acyltransferase (oleoyl-CoA:ergosterol), ER membrane (EC 2.3.1.26), encoded by ARE1 or ARE2. PMID 10672016. MetaNetX MNXR119161. rxnDirection curated (PR #227)
- oleoyl-CoA + fecosterol <=> CoA + fecosteryl oleate in the endoplasmic reticulum membrane. acyl-CoA:sterol acyltransferase (oleoyl-CoA:fecosterol), ER membrane (EC 2.3.1.26), encoded by ARE1. PMID 10672016.
- oleoyl-CoA + lanosterol => CoA + lanosteryl oleate in the endoplasmic reticulum membrane. acyl-CoA:sterol acyltransferase (oleoyl-CoA:lanosterol), ER membrane (EC 2.3.1.26), encoded by ARE1. PMID 10672016. MetaNetX MNXR119159. rxnDirection curated (PR #227)
- oleoyl-CoA + zymosterol <=> CoA + zymosteryl oleate in the endoplasmic reticulum membrane. acyl-CoA:sterol acyltransferase (oleoyl-CoA:zymosterol), ER membrane (EC 2.3.1.26), encoded by ARE1. PMID 10672016.
- palmitoleoyl-CoA(4-) + episterol <=> CoA + episteryl palmitoleate in the endoplasmic reticulum membrane. acyl-CoA:sterol acyltransferase (palmitoleoyl-CoA:episterol), ER membrane (EC 2.3.1.26), encoded by ARE1. PMID 10672016.
- palmitoleoyl-CoA(4-) + ergosterol <=> CoA + ergosteryl palmitoleate in the endoplasmic reticulum membrane. acyl-CoA:sterol acyltransferase (palmitoleoyl-CoA:ergosterol), ER membrane (EC 2.3.1.26), encoded by ARE1 or ARE2. PMID 10672016.
- palmitoleoyl-CoA(4-) + fecosterol <=> CoA + fecosteryl palmitoleate in the endoplasmic reticulum membrane. acyl-CoA:sterol acyltransferase (palmitoleoyl-CoA:fecosterol), ER membrane (EC 2.3.1.26), encoded by ARE1. PMID 10672016.
- palmitoleoyl-CoA(4-) + lanosterol <=> CoA + lanosteryl palmitoleate in the endoplasmic reticulum membrane. acyl-CoA:sterol acyltransferase (palmitoleoyl-CoA:lanosterol), ER membrane (EC 2.3.1.26), encoded by ARE1. PMID 10672016.
- palmitoleoyl-CoA(4-) + zymosterol <=> CoA + zymosteryl palmitoleate in the endoplasmic reticulum membrane. acyl-CoA:sterol acyltransferase (palmitoleoyl-CoA:zymosterol), ER membrane (EC 2.3.1.26), encoded by ARE1. PMID 10672016.
- ergosta-5,7,22,24(28)-tetraen-3beta-ol + H+ + NADPH => ergosterol + NADP(+) in the endoplasmic reticulum. C-s24 sterol reductase (EC 1.3.1.71), encoded by ERG4. KEGG R05641; MetaNetX MNXR96407.
- (S)-2,3-epoxysqualene => lanosterol in the cytoplasm. lanosterol synthase (EC 5.4.99.7), encoded by ERG7. KEGG R03199; MetaNetX MNXR101117.
- 2 H+ + lanosterol + 3 NADPH + 3 oxygen => 4,4-dimethyl-5alpha-cholesta-8,14,24-trien-3beta-ol + formate + 4 H2O + 3 NADP(+) in the cytoplasm. cytochrome P450 lanosterol 14-alpha-demethylase (NADP) (EC 1.14.13.70, 1.6.2.4), encoded by ERG11 and NCP1. PMID 10622712. KEGG R05640; MetaNetX MNXR109729.
- 4,4-dimethyl-5alpha-cholesta-8,14,24-trien-3beta-ol + H+ + NADPH => 14-demethyllanosterol + NADP(+) in the cytoplasm. C-14 sterol reductase (EC 1.3.1.70), encoded by ERG24. KEGG R05639; MetaNetX MNXR109728.
- 14-demethyllanosterol [cytoplasm] + 5 H+ [cytoplasm] + 3 oxygen [cytoplasm] + 6 Ferrocytochrome b5 [endoplasmic reticulum membrane] => 4beta-methylzymosterol-4alpha-carboxylic acid [cytoplasm] + 4 H2O [cytoplasm] + 6 Ferricytochrome b5 [endoplasmic reticulum membrane]. C-4 sterol methyl oxidase (4,4-dimethylzymosterol) (EC 1.14.13.72), encoded by ERG25. KEGG R07509; MetaNetX MNXR111130. model.S(601,217) curated (PR #222)
- 4beta-methylzymosterol-4alpha-carboxylic acid + NAD => 3-dehydro-4-methylzymosterol + CO2 + NADH in the cytoplasm. C-3 sterol dehydrogenase (4-methylzymosterol) (EC 1.1.1.170), encoded by ERG26. MetaNetX MNXR128630. model.S(601,211) curated (PR #222)
- 3-dehydro-4-methylzymosterol + H+ + NADPH => 4alpha-methylzymosterol + NADP(+) in the cytoplasm. C-3 sterol keto reductase (4-methylzymosterol) (EC 1.1.1.270), encoded by ERG27. KEGG R07495; MetaNetX MNXR111123.
- 4alpha-methylzymosterol + H+ + NADPH + oxygen => H2O + NADP(+) + zymosterol intermediate 1a in the cytoplasm. C-4 methyl sterol oxidase (EC 1.14.13.72), encoded by ERG25. MetaNetX MNXR128521.
- NADP(+) + zymosterol intermediate 1c => CO2 + NADPH + zymosterol intermediate 2 in the cytoplasm. C-3 sterol dehydrogenase (EC 1.1.1.170), encoded by ERG26. PMID 22194828. model.S(601,210) curated (PR #222)
- H+ + NADPH + zymosterol intermediate 2 => NADP(+) + zymosterol in the cytoplasm. C-3 sterol keto reductase (zymosterol) (EC 1.1.1.270), encoded by ERG27. MetaNetX MNXR123719.
- S-adenosyl-L-methionine + zymosterol => fecosterol + H+ + S-adenosyl-L-homocysteine in the cytoplasm. S-adenosyl-methionine delta-24-sterol-c-methyltransferase (EC 2.1.1.41), encoded by ERG6. KEGG R04427; MetaNetX MNXR104270.
- fecosterol => episterol in the cytoplasm. C-8 sterol isomerase (EC 5.-.-.-), encoded by ERG2. KEGG R07497; MetaNetX MNXR96432.
- episterol + H+ + NADPH + oxygen => ergosta-5,7,24(28)-trien-3beta-ol + 2 H2O + NADP(+) in the cytoplasm. C-5 sterol desaturase (EC 1.14.19.20), encoded by ERG3. MetaNetX MNXR126641.
- oxygen + S-adenosyl-L-methionine + zymosterol => ergosta-5,7,22,24(28)-tetraen-3beta-ol + H+ + 2 H2O + S-adenosyl-L-homocysteine in the cytoplasm. cholestenol delta-isomerase, lumped reaction, no gene assigned. MetaNetX MNXR96688.
- H+ + NADPH + oxygen + zymosterol intermediate 1a => 2 H2O + NADP(+) + zymosterol intermediate 1b in the cytoplasm. C-4 methyl sterol oxidase (EC 1.14.13.72), encoded by ERG25. MetaNetX MNXR128522.
- NADPH + oxygen + zymosterol intermediate 1b => H2O + NADP(+) + zymosterol intermediate 1c in the cytoplasm. C-4 methyl sterol oxidase (EC 1.14.13.72), encoded by ERG25. PMID 22194828. model.S(601,216) curated (PR #222)
- H+ + NADH + oxygen + squalene => (S)-2,3-epoxysqualene + H2O + NAD in the endoplasmic reticulum. squalene epoxidase (NAD) (EC 1.14.14.17), encoded by ERG1. PMID 10622712. MetaNetX MNXR104528.
- H+ + NADPH + oxygen + squalene => (S)-2,3-epoxysqualene + H2O + NADP(+) in the endoplasmic reticulum. squalene epoxidase (NADP) (EC 1.14.14.17), encoded by ERG1. PMID 10622712. KEGG R02874; MetaNetX MNXR104447.
- 2 farnesyl diphosphate + H+ + NADPH => 2 diphosphate + NADP(+) + squalene in the cytoplasm. squalene synthase (EC 2.5.1.21), encoded by ERG9. KEGG R06223; MetaNetX MNXR104529.